One subsystem of model_rs (Subasree514/Flux_Simulations), a genome-scale metabolic model of an organism or community that the file does not name: 3 reactions.

1. 1.2.1.13-RXN:Glyceraldehyde-3-phosphate dehydrogenase (NADP+) (phosphorylating)
   1,3-Bisphospho-D-glycerate + NADPH + H+ => Glyceraldehyde3-phosphate + NADP + Pi  (plastid)

2. SEDOBISALDOL-RXN:NIL, EC 4.1.2.-
   DIHYDROXY-ACETONE-PHOSPHATE + ERYTHROSE-4P => D-SEDOHEPTULOSE-1-7-P2  (plastid)

3. SEDOHEPTULOSE-BISPHOSPHATASE-RXN:Sedoheptulose-bisphosphatase, EC 3.1.3.37
   D-SEDOHEPTULOSE-1-7-P2 + H2O => D-SEDOHEPTULOSE-7-P + Pi  (plastid)

Subsystem: Calvin-Benson-Bassham cycle